One subsystem of Lactobacillus rhamnosus strain 214_LRHA (Tjmoutinho/Lactobacillus), a genome-scale metabolic model of Lacticaseibacillus rhamnosus: 4 reactions and 4 genes.
The model file names no subsystems; reactions are grouped by the subsystem or pathway that their identifiers have in BiGG, VMH, KEGG or MetaCyc, so a group may be only a fragment of its pathway.

reaction | equation | compartment | EC | gene rule | PMID
Palmitoyl-CoA:retinol O-acyltransferase | Palmitoyl-CoA + Retinol ⇌ CoA + Retinol palmitate | cytosol | 2.3.1.76 | 47715__SBML_DOTfSBML_DOT__peg_._1140 or 47715__SBML_DOTfSBML_DOT__peg_._1263 | -
Acyl-CoA:retinol O-acyltransferase | Retinol + Acyl-CoA ⇌ CoA + H+ + Retinyl ester | cytosol | 2.3.1.76 | 47715__SBML_DOTfSBML_DOT__peg_._1140 or 47715__SBML_DOTfSBML_DOT__peg_._1263 | -
Retinol:NAD+ oxidoreductase | NAD + Retinol ⇌ NADH + H+ + Retinal | cytosol | 1.1.1.1, 1.1.1.105 | 47715__SBML_DOTfSBML_DOT__peg_._2109 or 47715__SBML_DOTfSBML_DOT__peg_._478 | -
Palmitoyl-CoA:retinol O-acyltransferase | Palmitoyl-CoA + 11-cis-Retinol ⇌ CoA + 11-cis-Retinyl palmitate | cytosol | 2.3.1.76 | 47715__SBML_DOTfSBML_DOT__peg_._1140 or 47715__SBML_DOTfSBML_DOT__peg_._1263 | -

Genes: 47715__SBML_DOTfSBML_DOT__peg_._1140, 47715__SBML_DOTfSBML_DOT__peg_._1263, 47715__SBML_DOTfSBML_DOT__peg_._2109, 47715__SBML_DOTfSBML_DOT__peg_._478

Subsystem: Retinol metabolism